A KEGG organism pathway
Organism: Campylobacter jejuni subsp. jejuni 81116 (Prokaryotes > Bacteria > Campylobacterota > Campylobacter)
The steps and any description are KEGG's general ones. This genome's genes are matched to them by orthology.

Reaction sequence 1:
Step 1: Phosphoenolpyruvate + D-Erythrose 4-phosphate => 2-Dehydro-3-deoxy-D-arabino-heptonate 7-phosphate. Phosphoenolpyruvate + D-Erythrose 4-phosphate + H2O <=> 2-Dehydro-3-deoxy-D-arabino-heptonate 7-phosphate + Orthophosphate (R01826, EC 2.5.1.54). Catalysed by 3-deoxy-7-phosphoheptulonate synthase: C8J_0683.
Step 2: 2-Dehydro-3-deoxy-D-arabino-heptonate 7-phosphate => 3-Dehydroquinate. 2-Dehydro-3-deoxy-D-arabino-heptonate 7-phosphate <=> 3-Dehydroquinate + Orthophosphate (R03083, EC 4.2.3.4). Catalysed by 3-dehydroquinate synthase: aroB (C8J_0945).
Step 3: 3-Dehydroquinate <=> 3-Dehydroshikimate. 3-Dehydroquinate <=> 3-Dehydroshikimate + H2O (R03084, EC 4.2.1.10). Catalysed by 3-dehydroquinate dehydratase II: aroQ (C8J_0059).
Step 4: 3-Dehydroshikimate <=> Shikimate. Shikimate + NADP+ <=> 3-Dehydroshikimate + NADPH + H+ (R02413, EC 1.1.1.25). Catalysed by shikimate dehydrogenase: aroE (C8J_0380).
Step 5: Shikimate => Shikimate 3-phosphate. ATP + Shikimate <=> ADP + Shikimate 3-phosphate (R02412, EC 2.7.1.71). Catalysed by shikimate kinase: aroK (C8J_0362).
Step 6: Shikimate 3-phosphate <=> 5-O-(1-Carboxyvinyl)-3-phosphoshikimate. Phosphoenolpyruvate + Shikimate 3-phosphate <=> Orthophosphate + 5-O-(1-Carboxyvinyl)-3-phosphoshikimate (R03460, EC 2.5.1.19). Catalysed by 3-phosphoshikimate 1-carboxyvinyltransferase: aroA (C8J_0832).
Step 7: 5-O-(1-Carboxyvinyl)-3-phosphoshikimate => Chorismate. 5-O-(1-Carboxyvinyl)-3-phosphoshikimate <=> Chorismate + Orthophosphate (R01714, EC 4.2.3.5). Catalysed by chorismate synthase: aroC (C8J_1536).

Reaction sequence 2:
Step 1: Chorismate => Anthranilate. Chorismate + Ammonia <=> Anthranilate + Pyruvate + H2O (R00985, EC 4.1.3.27). Catalysed by anthranilate synthase component I: trpE (C8J_0322); anthranilate synthase/phosphoribosyltransferase: trpD (C8J_0323). Alternatively: Chorismate + L-Glutamine <=> Anthranilate + Pyruvate + L-Glutamate (R00986, EC 4.1.3.27). Catalysed by anthranilate synthase component I: trpE; anthranilate synthase/phosphoribosyltransferase: trpD.
Step 2: Anthranilate <=> N-(5-Phospho-D-ribosyl)anthranilate. N-(5-Phospho-D-ribosyl)anthranilate + Diphosphate <=> Anthranilate + 5-Phospho-alpha-D-ribose 1-diphosphate (R01073, EC 2.4.2.18). Catalysed by anthranilate synthase/phosphoribosyltransferase: trpD.
Step 3: N-(5-Phospho-D-ribosyl)anthranilate <=> 1-(2-Carboxyphenylamino)-1-deoxy-D-ribulose 5-phosphate (R03509, EC 5.3.1.24). Catalysed by phosphoribosylanthranilate isomerase: trpF (C8J_0324).
Step 4: 1-(2-Carboxyphenylamino)-1-deoxy-D-ribulose 5-phosphate <=> Indoleglycerol phosphate. 1-(2-Carboxyphenylamino)-1-deoxy-D-ribulose 5-phosphate <=> Indoleglycerol phosphate + CO2 + H2O (R03508, EC 4.1.1.48). Catalysed by indole-3-glycerol phosphate synthase: trpC (C8J_0460).
Step 5: Indoleglycerol phosphate <=> L-Tryptophan. L-Serine + Indoleglycerol phosphate <=> L-Tryptophan + D-Glyceraldehyde 3-phosphate + H2O (R02722, EC 4.2.1.20). Catalysed by tryptophan synthase alpha chain: trpA (C8J_0326); tryptophan synthase beta chain: trpB (C8J_0325).

Reaction sequence 3:
Step 1: Chorismate <=> Prephenate (R01715, EC 5.4.99.5). Catalysed by chorismate mutase / prephenate dehydratase: pheA (C8J_0293).
Step 2: Prephenate <=> 3-(4-Hydroxyphenyl)pyruvate. Prephenate + NAD+ <=> 3-(4-Hydroxyphenyl)pyruvate + CO2 + NADH + H+ (R01728, EC 1.3.1.12). Catalysed by prephenate dehydrogenase: tyrA (C8J_0123).
Step 3: 3-(4-Hydroxyphenyl)pyruvate <=> L-Tyrosine. L-Tyrosine + 2-Oxoglutarate <=> 3-(4-Hydroxyphenyl)pyruvate + L-Glutamate (R00734, EC 2.6.1.1, 2.6.1.9). Catalysed by aspartate aminotransferase: aspB (C8J_0713); histidinol-phosphate aminotransferase: hisC (C8J_0294).

Further reactions:
- Prephenate => Phenylpyruvate. Prephenate <=> Phenylpyruvate + H2O + CO2 (R01373, EC 4.2.1.51). Catalysed by chorismate mutase / prephenate dehydratase: pheA.
- Phenylpyruvate <=> L-Phenylalanine. L-Phenylalanine + 2-Oxoglutarate <=> Phenylpyruvate + L-Glutamate (R00694, EC 2.6.1.1, 2.6.1.9). Catalysed by aspartate aminotransferase: aspB; histidinol-phosphate aminotransferase: hisC.
- L-Arogenate => L-Phenylalanine. L-Arogenate <=> L-Phenylalanine + H2O + CO2 (R00691, EC 4.2.1.51). Catalysed by chorismate mutase / prephenate dehydratase: pheA.
- Indoleglycerol phosphate <=> Indole. Indoleglycerol phosphate <=> Indole + D-Glyceraldehyde 3-phosphate (R02340, EC 4.2.1.20). Catalysed by tryptophan synthase alpha chain: trpA; tryptophan synthase beta chain: trpB.
- Indole => L-Tryptophan. L-Serine + Indole <=> L-Tryptophan + H2O (R00674, EC 4.2.1.20). Catalysed by tryptophan synthase alpha chain: trpA; tryptophan synthase beta chain: trpB.

The pathway described above: Phenylalanine, tyrosine and tryptophan biosynthesis - Campylobacter jejuni subsp. jejuni 81116
KEGG pathway cju00400
Class: Metabolism > Amino acid metabolism

Modules complete in this genome:
- Shikimate pathway, phosphoenolpyruvate + erythrose-4P => chorismate (M00022)
- Tryptophan biosynthesis, chorismate => tryptophan (M00023)
